Propanoate metabolism in Enterococcus faecalis R712
Subsystem of 699186.6 (emmamglass/Bacterial_Pathogens_GENRE_Database), a genome-scale metabolic model of Enterococcus faecalis R712. It holds 8 reactions and 12 genes.
The model file names no subsystems; reactions are grouped by the subsystem or pathway that their identifiers have in BiGG, VMH, KEGG or MetaCyc, so a group may be only a fragment of its pathway.
The model names genes by KEGG entries, such as efi:OG1RF_10199. These are probably homologs, not this organism's own genes.

1. 2-Hydroxybutyrate:NAD+ oxidoreductase (rxn00741_c), EC 1.1.1.27
   2-Hydroxybutyrate + NAD <-> 2-Oxobutyrate + NADH + H+  (cytosol)
   Genes: efi:OG1RF_10199 or efa:EF0641

2. 2-Oxobutanoate formate lyase (rxn35425_c), EC 2.3.1.-, 2.3.1.54
   CoA + 2-Oxobutyrate <-> Formate + Propionyl-CoA  (cytosol)
   Genes: efa:EF1613

3. Propionyladenylate:Coa Propionyltransferase (rxn35424_c), EC 6.2.1.1, 6.2.1.17
   CoA + Propionyladenylate <-> AMP + H+ + Propionyl-CoA  (cytosol)
   Genes: llm:llmg_0627 or msv:Mesil_1587

4. PTAALT-RXN (rxn28107_c), EC 2.3.1.-, 2.3.1.222, 2.3.1.8
   Phosphate + Propionyl-CoA <-> CoA + Propionyl phosphate  (cytosol)
   Genes: efa:EF0949 or rtg:NCTC13098_06494 or efn:DENG_01791

5. ATP:propanoate phosphotransferase (rxn28091_c), EC 2.7.2.1, 2.7.2.15
   ATP + Propionate <-> Propionyl phosphate + ADP  (cytosol)
   Genes: efa:EF1983 or achr:C2U31_11105

6. ATP:propanoate adenyltransferase (rxn35418_c), EC 6.2.1.1, 6.2.1.17
   Propionate + ATP -> Propionyladenylate + PPi  (cytosol)
   Genes: llm:llmg_0627 or msv:Mesil_1587

7. Propane-1,3-diol:NAD+ 1-oxidoreductase (rxn01710_c), EC 1.1.1.1, 1.1.1.202
   Propanal + NADH + H+ <-> Optal + NAD  (cytosol)
   Genes: efs:EFS1_1393

8. Glycerone-Phosphate Phosphate-Lyase (Methylglyoxal-Forming) (rxn00748_c), EC 4.2.3.3
   Glycerone-phosphate -> Phosphate + 2-Oxopropanal  (cytosol)
   Genes: efa:EF0939